Inositol phosphate metabolism in an organism or community that the file does not name
Subsystem of P2_C2 (Mvgnu/glyclact), a genome-scale metabolic model of an organism or community that the file does not name. It holds 3 reactions and 3 genes.
The model file names no subsystems; reactions are grouped by the subsystem or pathway that their identifiers have in BiGG, VMH, KEGG or MetaCyc, so a group may be only a fragment of its pathway.

- D-Glucose 6-phosphate → 1D-myo-Inositol 1-phosphate in the cytosol. Myo Inositol 1 phosphate synthase (EC 5.5.1.4), encoded by IIHBOHIA_00452 or IIHBOHIA_02369. MetaNetX MNXR101571.
- D-Glucose 6-phosphate ⇌ 1D-myo-Inositol 3-phosphate in the cytosol. 1D-myo-inositol-3-phosphate lyase (isomerizing) (EC 5.5.1.4), encoded by IIHBOHIA_00452 or IIHBOHIA_02369. Rhea 10716, 10717; KEGG R07324; MetaNetX MNXR101575.
- H2O + 1D-myo-Inositol 3-phosphate → Myo-Inositol + Phosphate in the cytosol. 1D-myo-Inositol 3-phosphate phosphohydrolase (EC 3.1.3.25), encoded by IIHBOHIA_01505. Rhea 30739, 30740; KEGG R01187; MetaNetX MNXR101574.

Genes: IIHBOHIA_00452, IIHBOHIA_02369, IIHBOHIA_01505